One subsystem of 1033740.3 (emmamglass/ProbioticsAndWomensHealth), a genome-scale metabolic model of Kurthia senegalensis: 12 reactions and 15 genes.
The model file names no subsystems; reactions are grouped by the subsystem or pathway that their identifiers have in BiGG, VMH, KEGG or MetaCyc, so a group may be only a fragment of its pathway.
The model names genes by KEGG entries, such as siv:SSIL_2207. These are probably homologs, not this organism's own genes.

1. 4-Carboxymethylbut-3-en-4-olide enol-lactonohydrolase, EC 3.1.1.24
   3-oxoadipate-enol-lactone + H2O <-> 3-Oxoadipate + H+  (cytosol)
   Genes: siv:SSIL_2207 or jaj:EKL02_01625 or lcr:LCRIS_00967

2. 3-hydroxypimeloyl-CoA:NAD+ oxidoreductase, EC 1.1.1.259
   3-Hydroxypimelyl-CoA + NAD <-> 3-Ketopimelyl-CoA + NADH + H+  (cytosol)
   Genes: kzo:NCTC404_01593 or cbw:RR42_s3042

3. dicarboxylate 3oxoacyl-coa thiolase (c7:0), EC 2.3.1.-
   CoA + 3-Ketopimelyl-CoA <-> Glutaryl-CoA + Acetyl-CoA  (cytosol)
   Genes: kur:ASO14_670

4. 2,5-Dihydro-5-oxofuran-2-acetate lyase (decyclizing), EC 5.5.1.1
   cis,cis-Muconate + H+ <-> (+)-Muconolactone  (cytosol)
   Genes: btrm:SAMEA390648702396

5. Catechol:oxygen 2,3-oxidoreductase(decyclizing), EC 1.13.11.2
   Catechol + O2 -> 2-Hydroxymuconic semialdehyde + H+  (cytosol)
   Genes: ssil:SOLI23_15335 or kzo:NCTC404_00117 or kzo:NCTC404_01132

6. 2,3-dihydroxybenzenesulfonate 2,3-dioxygenase, EC 1.13.11.2
   3-Sulfocatechol + H2O + O2 -> 2-Hydroxymuconate + 2 H+ + Sulfite  (cytosol)
   Genes: ssil:SOLI23_15335 or kzo:NCTC404_00117 or kzo:NCTC404_01132

7. 4-oxalocrotonate tautomerase, EC 5.3.2.-, 5.3.2.6
   2-Hydroxymuconate <-> 4-Oxalocrotonate  (cytosol)
   Genes: lyz:DCE79_02135

8. (S)-3-Hydroxybutanoyl-CoA:NADP+ oxidoreductase, EC 1.1.1.157
   NADPH + H+ + Acetoacetyl-CoA <-> NADP + (S)-3-Hydroxybutyryl-CoA  (cytosol)
   Genes: lyg:C1N55_19175

9. 4-Hydroxy-4-Methyl-2-Oxoglutarate Pyruvate-Lyase (Pyruvate-Forming), EC 4.1.3.17
   Parapyruvate <-> 2 Pyruvate  (cytosol)
   Genes: pasa:BAOM_4528

10. 4-Carboxy-4-Hydroxy-2-Oxoadipate Oxaloacetate-Lyase (Pyruvate-Forming), EC 4.1.3.17
   4-Carboxy-4-hydroxy-2-oxoadipate <-> Pyruvate + Oxaloacetate  (cytosol)
   Genes: pasa:BAOM_4528

11. 2-Hydroxy-4-oxobutane-1,2,4-tricarboxylate 2,3-hydro-lyase, EC 4.2.1.83
   4-Carboxy-4-hydroxy-2-oxoadipate <-> 4-Oxalomesaconate + H2O  (cytosol)
   Genes: mse:Msed_1056

12. rxn03864, EC 1.1.1.-
   2-Hydroxycyclohexane-1-carboxyl-CoA + NAD -> 2-Oxocyclohexane-1-carbonyl-CoA + NADH + H+  (cytosol)
   Genes: amn:RAM_19445

Genes: siv:SSIL_2207, jaj:EKL02_01625, lcr:LCRIS_00967, kzo:NCTC404_01593, cbw:RR42_s3042, btrm:SAMEA390648702396, ssil:SOLI23_15335, kzo:NCTC404_00117, kzo:NCTC404_01132, lyg:C1N55_19175, pasa:BAOM_4528, lyz:DCE79_02135, mse:Msed_1056, kur:ASO14_670, amn:RAM_19445

Subsystem: Benzoate degradation